SRR9206446.asm1 (Gibbons-Lab/2021_microbiome_course_data): Vitamins and Cofactor Biosynthesis
Organism: an organism or community that the file does not name
5 reactions and 3 genes.
The model file names no subsystems; reactions are grouped by the subsystem or pathway that their identifiers have in BiGG, VMH, KEGG or MetaCyc, so a group may be only a fragment of its pathway.

- 4-Amino-5-hydroxymethyl-2-methylpyrimidine + CTP -> 4-Amino-2-methyl-5-phosphomethylpyrimidine + CDP + H+ in the cytosol. Hydroxymethylpyrimidine kinase (CTP), encoded by k141_63_441.
- 4-Amino-5-hydroxymethyl-2-methylpyrimidine + UTP -> 4-Amino-2-methyl-5-phosphomethylpyrimidine + H+ + UDP in the cytosol. Hydroxymethylpyrimidine kinase (UTP), encoded by k141_63_441.
- 4-Amino-5-hydroxymethyl-2-methylpyrimidine + GTP -> 4-Amino-2-methyl-5-phosphomethylpyrimidine + GDP + H+ in the cytosol. Hydroxymethylpyrimidine kinase (GTP), encoded by k141_63_441.
- FADH2 + H+ + 5,10-Methylenetetrahydrofolate -> 5-Methyltetrahydrofolate + FAD in the cytosol. 5,10-methylenetetrahydrofolate reductase (FADH2) (EC 1.7.99.5), encoded by k141_61_85.
- D-4'-Phosphopantothenate + CTP + L-Cysteine -> N-((R)-4-Phosphopantothenoyl)-L-cysteine + CDP + H+ + Phosphate in the cytosol. Phosphopantothenate-cysteine ligase (EC 6.3.2.5), encoded by k141_36_149.